Glycerolipid metabolism in an organism or community that the file does not name (part 4 of 4)
Subsystem of iRC1080-Chapman2 (AaronGao95/MNA), a genome-scale metabolic model of an organism or community that the file does not name. It holds 348 reactions and 49 genes.

- H2O + Triacylglycerol (18:1(9Z)/18:1(9Z)/18:4(5Z,9Z,12Z,15Z)) -> 1,2-Diacyl-sn-glycerol (1,2-di-(9Z)-octadecenoyl, 18:1(9Z)/18:1(9Z)) + coniferonic acid (18:4(5Z,9Z,12Z,15Z)) in the cytosol. triacylglycerol acylhydrolase (18:1(9Z)/18:1(9Z)/18:4(5Z,9Z,12Z,15Z)), encoded by CRv4_Au5.s1.g1020.t1 or CRv4_Au5.s1.g2116.t1 or CRv4_Au5.s14.g5292.t1 or CRv4_Au5.s14.g5372.t1 or CRv4_Au5.s2.g9351.t1 or CRv4_Au5.s3.g11014.t1 or CRv4_Au5.s5.g12039.t1 or CRv4_Au5.s6.g12901.t1 or CRv4_Au5.s7.g13939.t1 or CRv4_Au5.s27.g10015.t1.
- 1,2-Diacyl-sn-glycerol (1,2-di-(9Z)-octadecenoyl, 18:1(9Z)/18:1(9Z)) + S-Adenosyl-L-methionine -> 5-Methylthioadenosine + diacylglycerolhomoserine (18:1(9Z)/18:1(9Z)) + H+ in the cytosol. betaine lipid synthase (3-amino-3-carboxypropyltransferase) (18:1(9Z)/18:1(9Z)), encoded by CRv4_Au5.s7.g13919.t1.
- 3 S-Adenosyl-L-methionine + diacylglycerolhomoserine (18:1(9Z)/18:1(9Z)) -> 3 S-Adenosyl-L-homocysteine + diacylglyceryl-N,N,N-trimethylhomoserine (18:1(9Z)/18:1(9Z)) + 3 H+ in the cytosol. betaine lipid synthase (trimethylase) (18:1(9Z)/18:1(9Z)), encoded by CRv4_Au5.s7.g13919.t1.
- diacylglyceryl-N,N,N-trimethylhomoserine (18:1(9Z)/18:1(9Z)) + 2 Nicotinamide adenine dinucleotide - reduced + O2 -> diacylglyceryl-N,N,N-trimethylhomoserine (18:1(9Z)/18:2(9Z,12Z)) + 2 H2O + 2 Nicotinamide adenine dinucleotide in the cytosol. oleate desaturase (18:1(9Z)/18:2(9Z,12Z)) (DGTS), encoded by CRv4_Au5.s13.g4859.t1 or CRv4_Au5.s13.g4871.t1 or CRv4_Au5.s17.g7267.t1.
- diacylglyceryl-N,N,N-trimethylhomoserine (18:1(9Z)/18:2(9Z,12Z)) + 2 Nicotinamide adenine dinucleotide - reduced + O2 -> diacylglyceryl-N,N,N-trimethylhomoserine (18:1(9Z)/18:3(5Z,9Z,12Z)) + 2 H2O + 2 Nicotinamide adenine dinucleotide in the cytosol. delta5 desaturase (18:1(9Z)/18:3(5Z,9Z,12Z)) (DGTS), encoded by CRv4_Au5.s10.g712.t1 or CRv4_Au5.s13.g4871.t1 or CRv4_Au5.s17.g7267.t1.
- diacylglyceryl-N,N,N-trimethylhomoserine (18:1(9Z)/18:3(5Z,9Z,12Z)) + 2 Nicotinamide adenine dinucleotide - reduced + O2 -> diacylglyceryl-N,N,N-trimethylhomoserine (18:1(9Z)/18:4(5Z,9Z,12Z,15Z)) + 2 H2O + 2 Nicotinamide adenine dinucleotide in the cytosol. linoleate desaturase (18:1(9Z)/18:4(5Z,9Z,12Z,15Z)) (DGTS), encoded by CRv4_Au5.s1.g1717.t1 or CRv4_Au5.s1.g1718.t1 or CRv4_Au5.s1.g1719.t1 or CRv4_Au5.s13.g4871.t1 or CRv4_Au5.s17.g7267.t1.
- diacylglyceryl-N,N,N-trimethylhomoserine (18:1(9Z)/18:4(5Z,9Z,12Z,15Z)) + 2 Nicotinamide adenine dinucleotide - reduced + O2 -> diacylglyceryl-N,N,N-trimethylhomoserine (18:2(9Z,12Z)/18:4(5Z,9Z,12Z,15Z)) + 2 H2O + 2 Nicotinamide adenine dinucleotide in the cytosol. linoleate desaturase (18:2(9Z,12Z)/18:4(5Z,9Z,12Z,15Z)), encoded by CRv4_Au5.s1.g1717.t1 or CRv4_Au5.s1.g1718.t1 or CRv4_Au5.s1.g1719.t1 or CRv4_Au5.s13.g4871.t1 or CRv4_Au5.s17.g7267.t1.
- diacylglyceryl-N,N,N-trimethylhomoserine (18:2(9Z,12Z)/18:4(5Z,9Z,12Z,15Z)) + 2 Nicotinamide adenine dinucleotide - reduced + O2 -> diacylglyceryl-N,N,N-trimethylhomoserine (18:3(9Z,12Z,15Z)/18:4(5Z,9Z,12Z,15Z)) + 2 H2O + 2 Nicotinamide adenine dinucleotide in the cytosol. linoleate desaturase (18:3(9Z,12Z,15Z)/18:4(5Z,9Z,12Z,15Z)), encoded by CRv4_Au5.s1.g1717.t1 or CRv4_Au5.s1.g1718.t1 or CRv4_Au5.s1.g1719.t1 or CRv4_Au5.s13.g4871.t1 or CRv4_Au5.s17.g7267.t1.
- diacylglyceryl-N,N,N-trimethylhomoserine (18:1(9Z)/18:3(5Z,9Z,12Z)) + 2 Nicotinamide adenine dinucleotide - reduced + O2 -> diacylglyceryl-N,N,N-trimethylhomoserine (18:2(9Z,12Z)/18:3(5Z,9Z,12Z)) + 2 H2O + 2 Nicotinamide adenine dinucleotide in the cytosol. oleate desaturase (18:2(9Z,12Z)/18:3(5Z,9Z,12Z)) (DGTS), encoded by CRv4_Au5.s13.g4859.t1 or CRv4_Au5.s13.g4871.t1 or CRv4_Au5.s17.g7267.t1.
- diacylglyceryl-N,N,N-trimethylhomoserine (18:2(9Z,12Z)/18:3(5Z,9Z,12Z)) + 2 Nicotinamide adenine dinucleotide - reduced + O2 -> diacylglyceryl-N,N,N-trimethylhomoserine (18:2(9Z,12Z)/18:4(5Z,9Z,12Z,15Z)) + 2 H2O + 2 Nicotinamide adenine dinucleotide in the cytosol. oleate desaturase (18:2(9Z,12Z)/18:4(5Z,9Z,12Z,15Z)), encoded by CRv4_Au5.s13.g4859.t1 or CRv4_Au5.s13.g4871.t1 or CRv4_Au5.s17.g7267.t1.
- diacylglyceryl-N,N,N-trimethylhomoserine (18:2(9Z,12Z)/18:3(5Z,9Z,12Z)) + 2 Nicotinamide adenine dinucleotide - reduced + O2 -> diacylglyceryl-N,N,N-trimethylhomoserine (18:3(9Z,12Z,15Z)/18:3(5Z,9Z,12Z)) + 2 H2O + 2 Nicotinamide adenine dinucleotide in the cytosol. linoleate desaturase (18:3(9Z,12Z,15Z)/18:3(5Z,9Z,12Z)), encoded by CRv4_Au5.s1.g1717.t1 or CRv4_Au5.s1.g1718.t1 or CRv4_Au5.s1.g1719.t1 or CRv4_Au5.s13.g4871.t1 or CRv4_Au5.s17.g7267.t1.
- diacylglyceryl-N,N,N-trimethylhomoserine (18:3(9Z,12Z,15Z)/18:3(5Z,9Z,12Z)) + 2 Nicotinamide adenine dinucleotide - reduced + O2 -> diacylglyceryl-N,N,N-trimethylhomoserine (18:3(9Z,12Z,15Z)/18:4(5Z,9Z,12Z,15Z)) + 2 H2O + 2 Nicotinamide adenine dinucleotide in the cytosol. linoleate desaturase (18:3(9Z,12Z,15Z)/18:4(5Z,9Z,12Z,15Z)), encoded by CRv4_Au5.s1.g1717.t1 or CRv4_Au5.s1.g1718.t1 or CRv4_Au5.s1.g1719.t1 or CRv4_Au5.s13.g4871.t1 or CRv4_Au5.s17.g7267.t1.
- diacylglyceryl-N,N,N-trimethylhomoserine (18:1(9Z)/18:2(9Z,12Z)) + 2 Nicotinamide adenine dinucleotide - reduced + O2 -> diacylglyceryl-N,N,N-trimethylhomoserine (18:2(9Z,12Z)/18:2(9Z,12Z)) + 2 H2O + 2 Nicotinamide adenine dinucleotide in the cytosol. oleate desaturase (18:2(9Z,12Z)/18:2(9Z,12Z)), encoded by CRv4_Au5.s13.g4859.t1 or CRv4_Au5.s13.g4871.t1 or CRv4_Au5.s17.g7267.t1.
- diacylglyceryl-N,N,N-trimethylhomoserine (18:2(9Z,12Z)/18:2(9Z,12Z)) + 2 Nicotinamide adenine dinucleotide - reduced + O2 -> diacylglyceryl-N,N,N-trimethylhomoserine (18:2(9Z,12Z)/18:3(5Z,9Z,12Z)) + 2 H2O + 2 Nicotinamide adenine dinucleotide in the cytosol. delta5 desaturase (18:2(9Z,12Z)/18:3(5Z,9Z,12Z)), encoded by CRv4_Au5.s10.g712.t1 or CRv4_Au5.s13.g4871.t1 or CRv4_Au5.s17.g7267.t1.
- diacylglyceryl-N,N,N-trimethylhomoserine (18:1(9Z)/18:1(9Z)) + 2 Nicotinamide adenine dinucleotide - reduced + O2 -> diacylglyceryl-N,N,N-trimethylhomoserine (18:2(9Z,12Z)/18:1(9Z)) + 2 H2O + 2 Nicotinamide adenine dinucleotide in the cytosol. oleate desaturase (18:2(9Z,12Z)/18:1(9Z)), encoded by CRv4_Au5.s13.g4859.t1 or CRv4_Au5.s13.g4871.t1 or CRv4_Au5.s17.g7267.t1.
- diacylglyceryl-N,N,N-trimethylhomoserine (18:2(9Z,12Z)/18:1(9Z)) + 2 Nicotinamide adenine dinucleotide - reduced + O2 -> diacylglyceryl-N,N,N-trimethylhomoserine (18:2(9Z,12Z)/18:2(9Z,12Z)) + 2 H2O + 2 Nicotinamide adenine dinucleotide in the cytosol. oleate desaturase (18:2(9Z,12Z)/18:2(9Z,12Z)), encoded by CRv4_Au5.s13.g4859.t1 or CRv4_Au5.s13.g4871.t1 or CRv4_Au5.s17.g7267.t1.
- diacylglyceryl-N,N,N-trimethylhomoserine (18:2(9Z,12Z)/18:1(9Z)) + 2 Nicotinamide adenine dinucleotide - reduced + O2 -> diacylglyceryl-N,N,N-trimethylhomoserine (18:3(9Z,12Z,15Z)/18:1(9Z)) + 2 H2O + 2 Nicotinamide adenine dinucleotide in the cytosol. linoleate desaturase (18:3(9Z,12Z,15Z)/18:1(9Z)), encoded by CRv4_Au5.s1.g1717.t1 or CRv4_Au5.s1.g1718.t1 or CRv4_Au5.s1.g1719.t1 or CRv4_Au5.s13.g4871.t1 or CRv4_Au5.s17.g7267.t1.
- 1,2-Diacyl-sn-glycerol (1,2-di-(9Z)-octadecenoyl, 18:1(9Z)/18:1(9Z)) + H2O -> H+ + 1-monoacylglycerol (18:1(9Z)) + octadecenoate (18:1(9Z)) in the cytosol. 1,2-diacyl-sn-glycerol acylhydrolase (18:1(9Z)/18:1(9Z)), encoded by CRv4_Au5.s1.g1020.t1 or CRv4_Au5.s1.g2116.t1 or CRv4_Au5.s14.g5292.t1 or CRv4_Au5.s14.g5372.t1 or CRv4_Au5.s2.g9351.t1 or CRv4_Au5.s3.g11014.t1 or CRv4_Au5.s5.g12039.t1 or CRv4_Au5.s6.g12901.t1 or CRv4_Au5.s7.g13939.t1 or CRv4_Au5.s27.g10015.t1.
- 1,2-Diacyl-sn-glycerol (1,2-di-(9Z)-octadecenoyl, 18:1(9Z)/18:1(9Z)) + ATP -> ADP + H+ + 1,2-di-(9Z)-octadecenoyl-sn-glycerol 3-phosphate in the cytosol. diacylglycerol kinase (18:1(9Z)/18:1(9Z)), encoded by CRv4_Au5.s7.g13684.t1.
- 1,2-Diacyl-sn-glycerol (1-hexadecanoyl,2-(11Z)-octadecenoyl, 16:0/18:1(11Z)) + 1,2-di-(9Z)-octadecenoyl-sn-glycerol 3-phosphate -> 1-octadec-9-enoyl-sn-glycerol 3-phosphate + Triacylglycerol (16:0/18:1(11Z)/18:1(9Z)) in the cytosol. phospholipid: diacylglycerol acyltransferase (18:1(9Z)), encoded by CRv4_Au5.s2.g8928.t1.
- 1,2-Diacyl-sn-glycerol (1-hexadecanoyl,2-(9Z)-octadecenoyl, 16:0/18:1(9Z)) + 1,2-di-(9Z)-octadecenoyl-sn-glycerol 3-phosphate -> 1-octadec-9-enoyl-sn-glycerol 3-phosphate + Triacylglycerol (16:0/18:1(9Z)/18:1(9Z)) in the cytosol. phospholipid: diacylglycerol acyltransferase (18:1(9Z)), encoded by CRv4_Au5.s2.g8928.t1.
- 1,2-Diacyl-sn-glycerol (1-octadecanoyl,2-(9Z)-octadecenoyl, 18:0/18:1(9Z)) + 1,2-di-(9Z)-octadecenoyl-sn-glycerol 3-phosphate -> 1-octadec-9-enoyl-sn-glycerol 3-phosphate + Triacylglycerol (18:0/18:1(9Z)/18:1(9Z)) in the cytosol. phospholipid: diacylglycerol acyltransferase (18:1(9Z)), encoded by CRv4_Au5.s2.g8928.t1.
- 1,2-Diacyl-sn-glycerol (1,2-di-(11Z)-octadecenoyl, 18:1(11Z)/18:1(11Z)) + 1,2-di-(9Z)-octadecenoyl-sn-glycerol 3-phosphate -> 1-octadec-9-enoyl-sn-glycerol 3-phosphate + Triacylglycerol (18:1(11Z)/18:1(11Z)/18:1(9Z)) in the cytosol. phospholipid: diacylglycerol acyltransferase (18:1(9Z)), encoded by CRv4_Au5.s2.g8928.t1.
- 1,2-Diacyl-sn-glycerol (1-(11Z)-octadecenoyl,2-(9Z)-octadecenoyl, 18:1(11Z)/18:1(9Z)) + 1,2-di-(9Z)-octadecenoyl-sn-glycerol 3-phosphate -> 1-octadec-9-enoyl-sn-glycerol 3-phosphate + Triacylglycerol (18:1(11Z)/18:1(9Z)/18:1(9Z)) in the cytosol. phospholipid: diacylglycerol acyltransferase (18:1(9Z)), encoded by CRv4_Au5.s2.g8928.t1.
- 1,2-Diacyl-sn-glycerol (1-(9Z)-octadecenoyl,2-(11Z)-octadecenoyl, 18:1(9Z)/18:1(11Z)) + 1,2-di-(9Z)-octadecenoyl-sn-glycerol 3-phosphate -> 1-octadec-9-enoyl-sn-glycerol 3-phosphate + Triacylglycerol (18:1(9Z)/18:1(11Z)/18:1(9Z)) in the cytosol. phospholipid: diacylglycerol acyltransferase (18:1(9Z)), encoded by CRv4_Au5.s2.g8928.t1.
- 1,2-Diacyl-sn-glycerol (1,2-di-(9Z)-octadecenoyl, 18:1(9Z)/18:1(9Z)) + 1,2-di-(9Z)-octadecenoyl-sn-glycerol 3-phosphate -> 1-octadec-9-enoyl-sn-glycerol 3-phosphate + Triacylglycerol (18:1(9Z)/18:1(9Z)/18:1(9Z)) in the cytosol. phospholipid: diacylglycerol acyltransferase (18:1(9Z)), encoded by CRv4_Au5.s2.g8928.t1.
- 1,2-Diacyl-sn-glycerol (1,2-di-(9Z)-octadecenoyl, 18:1(9Z)/18:1(9Z)) + 1-(11Z)-octadecenoyl,2-hexadecanoyl-sn-glycerol 3-phosphate -> 1-octadec-11-enoyl-sn-glycerol 3-phosphate + Triacylglycerol (18:1(9Z)/18:1(9Z)/16:0) in the cytosol. phospholipid: diacylglycerol acyltransferase (16:0), encoded by CRv4_Au5.s2.g8928.t1.
- 1,2-Diacyl-sn-glycerol (1,2-di-(9Z)-octadecenoyl, 18:1(9Z)/18:1(9Z)) + 1-(9Z)-octadecenoyl,2-hexadecanoyl-sn-glycerol 3-phosphate -> 1-octadec-9-enoyl-sn-glycerol 3-phosphate + Triacylglycerol (18:1(9Z)/18:1(9Z)/16:0) in the cytosol. phospholipid: diacylglycerol acyltransferase (16:0), encoded by CRv4_Au5.s2.g8928.t1.
- 1,2-Diacyl-sn-glycerol (1,2-di-(9Z)-octadecenoyl, 18:1(9Z)/18:1(9Z)) + 1-hexadecanoyl,2-(11Z)-octadecenoyl-sn-glycerol 3-phosphate -> 1-hexadecanoyl-sn-glycerol 3-phosphate + Triacylglycerol (18:1(9Z)/18:1(9Z)/18:1(11Z)) in the cytosol. phospholipid: diacylglycerol acyltransferase (18:1(11Z)), encoded by CRv4_Au5.s2.g8928.t1.
- 1-hexadecanoyl-sn-glycerol 3-phosphate + (9Z)-octadecenoyl-coa -> Coenzyme A + 1-hexadecanoyl,2-(9Z)-octadecenoyl-sn-glycerol 3-phosphate in the cytosol. 1-hexadecanoyl-sn-glycerol 3-phosphate O-acyltransferase ((9Z)-C18:1) (CoA substrate), encoded by CRv4_Au5.s2.g9504.t1.
- H2O + 1-hexadecanoyl,2-(9Z)-octadecenoyl-sn-glycerol 3-phosphate -> 1,2-Diacyl-sn-glycerol (1-hexadecanoyl,2-(9Z)-octadecenoyl, 16:0/18:1(9Z)) + Phosphate in the cytosol. phosphatidate phosphatase (16:0/18:1(9Z)), no gene assigned.
- 1,2-Diacyl-sn-glycerol (1-hexadecanoyl,2-(9Z)-octadecenoyl, 16:0/18:1(9Z)) + ATP -> ADP + H+ + 1-hexadecanoyl,2-(9Z)-octadecenoyl-sn-glycerol 3-phosphate in the cytosol. diacylglycerol kinase (16:0/18:1(9Z)), encoded by CRv4_Au5.s7.g13684.t1.
- 1,2-Diacyl-sn-glycerol (1-hexadecanoyl,2-(11Z)-octadecenoyl, 16:0/18:1(11Z)) + 1-hexadecanoyl,2-(9Z)-octadecenoyl-sn-glycerol 3-phosphate -> 1-hexadecanoyl-sn-glycerol 3-phosphate + Triacylglycerol (16:0/18:1(11Z)/18:1(9Z)) in the cytosol. phospholipid: diacylglycerol acyltransferase (18:1(9Z)), encoded by CRv4_Au5.s2.g8928.t1.
- 1,2-Diacyl-sn-glycerol (1-hexadecanoyl,2-(9Z)-octadecenoyl, 16:0/18:1(9Z)) + 1-hexadecanoyl,2-(9Z)-octadecenoyl-sn-glycerol 3-phosphate -> 1-hexadecanoyl-sn-glycerol 3-phosphate + Triacylglycerol (16:0/18:1(9Z)/18:1(9Z)) in the cytosol. phospholipid: diacylglycerol acyltransferase (18:1(9Z)), encoded by CRv4_Au5.s2.g8928.t1.
- 1,2-Diacyl-sn-glycerol (1-octadecanoyl,2-(9Z)-octadecenoyl, 18:0/18:1(9Z)) + 1-hexadecanoyl,2-(9Z)-octadecenoyl-sn-glycerol 3-phosphate -> 1-hexadecanoyl-sn-glycerol 3-phosphate + Triacylglycerol (18:0/18:1(9Z)/18:1(9Z)) in the cytosol. phospholipid: diacylglycerol acyltransferase (18:1(9Z)), encoded by CRv4_Au5.s2.g8928.t1.
- 1,2-Diacyl-sn-glycerol (1,2-di-(11Z)-octadecenoyl, 18:1(11Z)/18:1(11Z)) + 1-hexadecanoyl,2-(9Z)-octadecenoyl-sn-glycerol 3-phosphate -> 1-hexadecanoyl-sn-glycerol 3-phosphate + Triacylglycerol (18:1(11Z)/18:1(11Z)/18:1(9Z)) in the cytosol. phospholipid: diacylglycerol acyltransferase (18:1(9Z)), encoded by CRv4_Au5.s2.g8928.t1.
- 1,2-Diacyl-sn-glycerol (1-(11Z)-octadecenoyl,2-(9Z)-octadecenoyl, 18:1(11Z)/18:1(9Z)) + 1-hexadecanoyl,2-(9Z)-octadecenoyl-sn-glycerol 3-phosphate -> 1-hexadecanoyl-sn-glycerol 3-phosphate + Triacylglycerol (18:1(11Z)/18:1(9Z)/18:1(9Z)) in the cytosol. phospholipid: diacylglycerol acyltransferase (18:1(9Z)), encoded by CRv4_Au5.s2.g8928.t1.
- 1,2-Diacyl-sn-glycerol (1-(9Z)-octadecenoyl,2-(11Z)-octadecenoyl, 18:1(9Z)/18:1(11Z)) + 1-hexadecanoyl,2-(9Z)-octadecenoyl-sn-glycerol 3-phosphate -> 1-hexadecanoyl-sn-glycerol 3-phosphate + Triacylglycerol (18:1(9Z)/18:1(11Z)/18:1(9Z)) in the cytosol. phospholipid: diacylglycerol acyltransferase (18:1(9Z)), encoded by CRv4_Au5.s2.g8928.t1.
- 1,2-Diacyl-sn-glycerol (1,2-di-(9Z)-octadecenoyl, 18:1(9Z)/18:1(9Z)) + 1-hexadecanoyl,2-(9Z)-octadecenoyl-sn-glycerol 3-phosphate -> 1-hexadecanoyl-sn-glycerol 3-phosphate + Triacylglycerol (18:1(9Z)/18:1(9Z)/18:1(9Z)) in the cytosol. phospholipid: diacylglycerol acyltransferase (18:1(9Z)), encoded by CRv4_Au5.s2.g8928.t1.
- 1,2-Diacyl-sn-glycerol (1-hexadecanoyl,2-(9Z)-octadecenoyl, 16:0/18:1(9Z)) + 1-(11Z)-octadecenoyl,2-hexadecanoyl-sn-glycerol 3-phosphate -> 1-octadec-11-enoyl-sn-glycerol 3-phosphate + Triacylglycerol (16:0/18:1(9Z)/16:0) in the cytosol. phospholipid: diacylglycerol acyltransferase (16:0), encoded by CRv4_Au5.s2.g8928.t1.
- 1,2-Diacyl-sn-glycerol (1-hexadecanoyl,2-(9Z)-octadecenoyl, 16:0/18:1(9Z)) + 1-(9Z)-octadecenoyl,2-hexadecanoyl-sn-glycerol 3-phosphate -> 1-octadec-9-enoyl-sn-glycerol 3-phosphate + Triacylglycerol (16:0/18:1(9Z)/16:0) in the cytosol. phospholipid: diacylglycerol acyltransferase (16:0), encoded by CRv4_Au5.s2.g8928.t1.
- 1,2-Diacyl-sn-glycerol (1-hexadecanoyl,2-(9Z)-octadecenoyl, 16:0/18:1(9Z)) + 1-hexadecanoyl,2-(11Z)-octadecenoyl-sn-glycerol 3-phosphate -> 1-hexadecanoyl-sn-glycerol 3-phosphate + Triacylglycerol (16:0/18:1(9Z)/18:1(11Z)) in the cytosol. phospholipid: diacylglycerol acyltransferase (18:1(11Z)), encoded by CRv4_Au5.s2.g8928.t1.
- 1,2-Diacyl-sn-glycerol (1-hexadecanoyl,2-(9Z)-octadecenoyl, 16:0/18:1(9Z)) + 1-(11Z)-octadecenoyl,2-(11Z)-octadecenoyl-sn-glycerol 3-phosphate -> 1-octadec-11-enoyl-sn-glycerol 3-phosphate + Triacylglycerol (16:0/18:1(9Z)/18:1(11Z)) in the cytosol. phospholipid: diacylglycerol acyltransferase (18:1(11Z)), encoded by CRv4_Au5.s2.g8928.t1.
- 1,2-Diacyl-sn-glycerol (1-hexadecanoyl,2-(9Z)-octadecenoyl, 16:0/18:1(9Z)) + 1-(9Z)-octadecenoyl,2-(11Z)-octadecenoyl-sn-glycerol 3-phosphate -> 1-octadec-9-enoyl-sn-glycerol 3-phosphate + Triacylglycerol (16:0/18:1(9Z)/18:1(11Z)) in the cytosol. phospholipid: diacylglycerol acyltransferase (18:1(11Z)), encoded by CRv4_Au5.s2.g8928.t1.
- 1,2-Diacyl-sn-glycerol (1-hexadecanoyl,2-(9Z)-octadecenoyl, 16:0/18:1(9Z)) + 1-octadecanoyl,2-(9Z)-octadecenoyl-sn-glycerol 3-phosphate -> 1-octadecanoyl-sn-glycerol 3-phosphate + Triacylglycerol (16:0/18:1(9Z)/18:1(9Z)) in the cytosol. phospholipid: diacylglycerol acyltransferase (18:1(9Z)), encoded by CRv4_Au5.s2.g8928.t1.
- 1-octadecanoyl-sn-glycerol 3-phosphate + (9Z)-octadecenoyl-coa -> Coenzyme A + 1-octadecanoyl,2-(9Z)-octadecenoyl-sn-glycerol 3-phosphate in the cytosol. 1-octadecanoyl-sn-glycerol 3-phosphate O-acyltransferase ((9Z)-C18:1) (CoA substrate), encoded by CRv4_Au5.s2.g9504.t1.
- H2O + 1-octadecanoyl,2-(9Z)-octadecenoyl-sn-glycerol 3-phosphate -> 1,2-Diacyl-sn-glycerol (1-octadecanoyl,2-(9Z)-octadecenoyl, 18:0/18:1(9Z)) + Phosphate in the cytosol. phosphatidate phosphatase (18:0/18:1(9Z)), no gene assigned.
- 1,2-Diacyl-sn-glycerol (1-octadecanoyl,2-(9Z)-octadecenoyl, 18:0/18:1(9Z)) + ATP -> ADP + H+ + 1-octadecanoyl,2-(9Z)-octadecenoyl-sn-glycerol 3-phosphate in the cytosol. diacylglycerol kinase (18:0/18:1(9Z)), encoded by CRv4_Au5.s7.g13684.t1.
- 1,2-Diacyl-sn-glycerol (1-hexadecanoyl,2-(11Z)-octadecenoyl, 16:0/18:1(11Z)) + 1-octadecanoyl,2-(9Z)-octadecenoyl-sn-glycerol 3-phosphate -> 1-octadecanoyl-sn-glycerol 3-phosphate + Triacylglycerol (16:0/18:1(11Z)/18:1(9Z)) in the cytosol. phospholipid: diacylglycerol acyltransferase (18:1(9Z)), encoded by CRv4_Au5.s2.g8928.t1.
- 1,2-Diacyl-sn-glycerol (1-octadecanoyl,2-(9Z)-octadecenoyl, 18:0/18:1(9Z)) + 1-octadecanoyl,2-(9Z)-octadecenoyl-sn-glycerol 3-phosphate -> 1-octadecanoyl-sn-glycerol 3-phosphate + Triacylglycerol (18:0/18:1(9Z)/18:1(9Z)) in the cytosol. phospholipid: diacylglycerol acyltransferase (18:1(9Z)), encoded by CRv4_Au5.s2.g8928.t1.
- 1,2-Diacyl-sn-glycerol (1,2-di-(11Z)-octadecenoyl, 18:1(11Z)/18:1(11Z)) + 1-octadecanoyl,2-(9Z)-octadecenoyl-sn-glycerol 3-phosphate -> 1-octadecanoyl-sn-glycerol 3-phosphate + Triacylglycerol (18:1(11Z)/18:1(11Z)/18:1(9Z)) in the cytosol. phospholipid: diacylglycerol acyltransferase (18:1(9Z)), encoded by CRv4_Au5.s2.g8928.t1.
- 1,2-Diacyl-sn-glycerol (1-(11Z)-octadecenoyl,2-(9Z)-octadecenoyl, 18:1(11Z)/18:1(9Z)) + 1-octadecanoyl,2-(9Z)-octadecenoyl-sn-glycerol 3-phosphate -> 1-octadecanoyl-sn-glycerol 3-phosphate + Triacylglycerol (18:1(11Z)/18:1(9Z)/18:1(9Z)) in the cytosol. phospholipid: diacylglycerol acyltransferase (18:1(9Z)), encoded by CRv4_Au5.s2.g8928.t1.
- 1,2-Diacyl-sn-glycerol (1-(9Z)-octadecenoyl,2-(11Z)-octadecenoyl, 18:1(9Z)/18:1(11Z)) + 1-octadecanoyl,2-(9Z)-octadecenoyl-sn-glycerol 3-phosphate -> 1-octadecanoyl-sn-glycerol 3-phosphate + Triacylglycerol (18:1(9Z)/18:1(11Z)/18:1(9Z)) in the cytosol. phospholipid: diacylglycerol acyltransferase (18:1(9Z)), encoded by CRv4_Au5.s2.g8928.t1.
- 1,2-Diacyl-sn-glycerol (1,2-di-(9Z)-octadecenoyl, 18:1(9Z)/18:1(9Z)) + 1-octadecanoyl,2-(9Z)-octadecenoyl-sn-glycerol 3-phosphate -> 1-octadecanoyl-sn-glycerol 3-phosphate + Triacylglycerol (18:1(9Z)/18:1(9Z)/18:1(9Z)) in the cytosol. phospholipid: diacylglycerol acyltransferase (18:1(9Z)), encoded by CRv4_Au5.s2.g8928.t1.
- 1,2-Diacyl-sn-glycerol (1-octadecanoyl,2-(9Z)-octadecenoyl, 18:0/18:1(9Z)) + 1-(11Z)-octadecenoyl,2-hexadecanoyl-sn-glycerol 3-phosphate -> 1-octadec-11-enoyl-sn-glycerol 3-phosphate + Triacylglycerol (18:0/18:1(9Z)/16:0) in the cytosol. phospholipid: diacylglycerol acyltransferase (16:0), encoded by CRv4_Au5.s2.g8928.t1.
- 1,2-Diacyl-sn-glycerol (1-octadecanoyl,2-(9Z)-octadecenoyl, 18:0/18:1(9Z)) + 1-(9Z)-octadecenoyl,2-hexadecanoyl-sn-glycerol 3-phosphate -> 1-octadec-9-enoyl-sn-glycerol 3-phosphate + Triacylglycerol (18:0/18:1(9Z)/16:0) in the cytosol. phospholipid: diacylglycerol acyltransferase (16:0), encoded by CRv4_Au5.s2.g8928.t1.
- 1,2-Diacyl-sn-glycerol (1-octadecanoyl,2-(9Z)-octadecenoyl, 18:0/18:1(9Z)) + 1-hexadecanoyl,2-(11Z)-octadecenoyl-sn-glycerol 3-phosphate -> 1-hexadecanoyl-sn-glycerol 3-phosphate + Triacylglycerol (18:0/18:1(9Z)/18:1(11Z)) in the cytosol. phospholipid: diacylglycerol acyltransferase (18:1(11Z)), encoded by CRv4_Au5.s2.g8928.t1.
- 1,2-Diacyl-sn-glycerol (1-octadecanoyl,2-(9Z)-octadecenoyl, 18:0/18:1(9Z)) + 1-(11Z)-octadecenoyl,2-(11Z)-octadecenoyl-sn-glycerol 3-phosphate -> 1-octadec-11-enoyl-sn-glycerol 3-phosphate + Triacylglycerol (18:0/18:1(9Z)/18:1(11Z)) in the cytosol. phospholipid: diacylglycerol acyltransferase (18:1(11Z)), encoded by CRv4_Au5.s2.g8928.t1.
- 1,2-Diacyl-sn-glycerol (1-octadecanoyl,2-(9Z)-octadecenoyl, 18:0/18:1(9Z)) + 1-(9Z)-octadecenoyl,2-(11Z)-octadecenoyl-sn-glycerol 3-phosphate -> 1-octadec-9-enoyl-sn-glycerol 3-phosphate + Triacylglycerol (18:0/18:1(9Z)/18:1(11Z)) in the cytosol. phospholipid: diacylglycerol acyltransferase (18:1(11Z)), encoded by CRv4_Au5.s2.g8928.t1.
- 1,2-Diacyl-sn-glycerol (1,2-di-(9Z)-octadecenoyl, 18:1(9Z)/18:1(9Z)) + 1-(11Z)-octadecenoyl,2-(11Z)-octadecenoyl-sn-glycerol 3-phosphate -> 1-octadec-11-enoyl-sn-glycerol 3-phosphate + Triacylglycerol (18:1(9Z)/18:1(9Z)/18:1(11Z)) in the cytosol. phospholipid: diacylglycerol acyltransferase (18:1(11Z)), encoded by CRv4_Au5.s2.g8928.t1.
- 1,2-Diacyl-sn-glycerol (1,2-di-(9Z)-octadecenoyl, 18:1(9Z)/18:1(9Z)) + 1-(9Z)-octadecenoyl,2-(11Z)-octadecenoyl-sn-glycerol 3-phosphate -> 1-octadec-9-enoyl-sn-glycerol 3-phosphate + Triacylglycerol (18:1(9Z)/18:1(9Z)/18:1(11Z)) in the cytosol. phospholipid: diacylglycerol acyltransferase (18:1(11Z)), encoded by CRv4_Au5.s2.g8928.t1.
- 1,2-Diacyl-sn-glycerol (1,2-di-(9Z)-octadecenoyl, 18:1(9Z)/18:1(9Z)) + 1-(11Z)-octadecenoyl,2-(9Z)-octadecenoyl-sn-glycerol 3-phosphate -> 1-octadec-11-enoyl-sn-glycerol 3-phosphate + Triacylglycerol (18:1(9Z)/18:1(9Z)/18:1(9Z)) in the cytosol. phospholipid: diacylglycerol acyltransferase (18:1(9Z)), encoded by CRv4_Au5.s2.g8928.t1.
- 1,2-Diacyl-sn-glycerol (1,2-di-(11Z)-octadecenoyl, 18:1(11Z)/18:1(11Z)) + 1-(9Z)-octadecenoyl,2-(11Z)-octadecenoyl-sn-glycerol 3-phosphate -> 1-octadec-9-enoyl-sn-glycerol 3-phosphate + Triacylglycerol (18:1(11Z)/18:1(11Z)/18:1(11Z)) in the cytosol. phospholipid: diacylglycerol acyltransferase (18:1(11Z)), encoded by CRv4_Au5.s2.g8928.t1.
- 1,2-Diacyl-sn-glycerol (1-(11Z)-octadecenoyl,2-(9Z)-octadecenoyl, 18:1(11Z)/18:1(9Z)) + 1-(9Z)-octadecenoyl,2-(11Z)-octadecenoyl-sn-glycerol 3-phosphate -> 1-octadec-9-enoyl-sn-glycerol 3-phosphate + Triacylglycerol (18:1(11Z)/18:1(9Z)/18:1(11Z)) in the cytosol. phospholipid: diacylglycerol acyltransferase (18:1(11Z)), encoded by CRv4_Au5.s2.g8928.t1.
- 1,2-Diacyl-sn-glycerol (1-(9Z)-octadecenoyl,2-(11Z)-octadecenoyl, 18:1(9Z)/18:1(11Z)) + 1-(9Z)-octadecenoyl,2-(11Z)-octadecenoyl-sn-glycerol 3-phosphate -> 1-octadec-9-enoyl-sn-glycerol 3-phosphate + Triacylglycerol (18:1(9Z)/18:1(11Z)/18:1(11Z)) in the cytosol. phospholipid: diacylglycerol acyltransferase (18:1(11Z)), encoded by CRv4_Au5.s2.g8928.t1.
- 1,2-Diacyl-sn-glycerol (1,2-di-(11Z)-octadecenoyl, 18:1(11Z)/18:1(11Z)) + 1-(9Z)-octadecenoyl,2-hexadecanoyl-sn-glycerol 3-phosphate -> 1-octadec-9-enoyl-sn-glycerol 3-phosphate + Triacylglycerol (18:1(11Z)/18:1(11Z)/16:0) in the cytosol. phospholipid: diacylglycerol acyltransferase (16:0), encoded by CRv4_Au5.s2.g8928.t1.
- 1,2-Diacyl-sn-glycerol (1-(11Z)-octadecenoyl,2-(9Z)-octadecenoyl, 18:1(11Z)/18:1(9Z)) + 1-(9Z)-octadecenoyl,2-hexadecanoyl-sn-glycerol 3-phosphate -> 1-octadec-9-enoyl-sn-glycerol 3-phosphate + Triacylglycerol (18:1(11Z)/18:1(9Z)/16:0) in the cytosol. phospholipid: diacylglycerol acyltransferase (16:0), encoded by CRv4_Au5.s2.g8928.t1.
- 1,2-Diacyl-sn-glycerol (1-(9Z)-octadecenoyl,2-(11Z)-octadecenoyl, 18:1(9Z)/18:1(11Z)) + 1-hexadecanoyl,2-(11Z)-octadecenoyl-sn-glycerol 3-phosphate -> 1-hexadecanoyl-sn-glycerol 3-phosphate + Triacylglycerol (18:1(9Z)/18:1(11Z)/18:1(11Z)) in the cytosol. phospholipid: diacylglycerol acyltransferase (18:1(11Z)), encoded by CRv4_Au5.s2.g8928.t1.
- 1,2-Diacyl-sn-glycerol (1-(9Z)-octadecenoyl,2-(11Z)-octadecenoyl, 18:1(9Z)/18:1(11Z)) + 1-(11Z)-octadecenoyl,2-(11Z)-octadecenoyl-sn-glycerol 3-phosphate -> 1-octadec-11-enoyl-sn-glycerol 3-phosphate + Triacylglycerol (18:1(9Z)/18:1(11Z)/18:1(11Z)) in the cytosol. phospholipid: diacylglycerol acyltransferase (18:1(11Z)), encoded by CRv4_Au5.s2.g8928.t1.
- 1,2-Diacyl-sn-glycerol (1-(11Z)-octadecenoyl,2-(9Z)-octadecenoyl, 18:1(11Z)/18:1(9Z)) + 1-(11Z)-octadecenoyl,2-hexadecanoyl-sn-glycerol 3-phosphate -> 1-octadec-11-enoyl-sn-glycerol 3-phosphate + Triacylglycerol (18:1(11Z)/18:1(9Z)/16:0) in the cytosol. phospholipid: diacylglycerol acyltransferase (16:0), encoded by CRv4_Au5.s2.g8928.t1.
- 1,2-Diacyl-sn-glycerol (1-(11Z)-octadecenoyl,2-(9Z)-octadecenoyl, 18:1(11Z)/18:1(9Z)) + 1-hexadecanoyl,2-(11Z)-octadecenoyl-sn-glycerol 3-phosphate -> 1-hexadecanoyl-sn-glycerol 3-phosphate + Triacylglycerol (18:1(11Z)/18:1(9Z)/18:1(11Z)) in the cytosol. phospholipid: diacylglycerol acyltransferase (18:1(11Z)), encoded by CRv4_Au5.s2.g8928.t1.
- 1,2-Diacyl-sn-glycerol (1-(11Z)-octadecenoyl,2-(9Z)-octadecenoyl, 18:1(11Z)/18:1(9Z)) + 1-(11Z)-octadecenoyl,2-(11Z)-octadecenoyl-sn-glycerol 3-phosphate -> 1-octadec-11-enoyl-sn-glycerol 3-phosphate + Triacylglycerol (18:1(11Z)/18:1(9Z)/18:1(11Z)) in the cytosol. phospholipid: diacylglycerol acyltransferase (18:1(11Z)), encoded by CRv4_Au5.s2.g8928.t1.
- 1,2-Diacyl-sn-glycerol (1,2-di-(11Z)-octadecenoyl, 18:1(11Z)/18:1(11Z)) + 1-(11Z)-octadecenoyl,2-(11Z)-octadecenoyl-sn-glycerol 3-phosphate -> 1-octadec-11-enoyl-sn-glycerol 3-phosphate + Triacylglycerol (18:1(11Z)/18:1(11Z)/18:1(11Z)) in the cytosol. phospholipid: diacylglycerol acyltransferase (18:1(11Z)), encoded by CRv4_Au5.s2.g8928.t1.
- 1,2-Diacyl-sn-glycerol (1,2-di-(11Z)-octadecenoyl, 18:1(11Z)/18:1(11Z)) + 1-hexadecanoyl,2-(11Z)-octadecenoyl-sn-glycerol 3-phosphate -> 1-hexadecanoyl-sn-glycerol 3-phosphate + Triacylglycerol (18:1(11Z)/18:1(11Z)/18:1(11Z)) in the cytosol. phospholipid: diacylglycerol acyltransferase (18:1(11Z)), encoded by CRv4_Au5.s2.g8928.t1.
- Glycerol 3-phosphate + octadecanoyl-coa -> 1-octadecanoyl-sn-glycerol 3-phosphate + Coenzyme A in the cytosol. glycerol-3-phosphate: acyl-coa acyltransferase (18:0) (EC 2.3.1.15), encoded by CRv4_Au5.s6.g12863.t1.
- Glycerol 3-phosphate + (9Z)-octadecenoyl-coa -> 1-octadec-9-enoyl-sn-glycerol 3-phosphate + Coenzyme A in the cytosol. glycerol-3-phosphate: acyl-coa acyltransferase (18:1(9Z)), encoded by CRv4_Au5.s6.g12863.t1.
- Glycerol 3-phosphate + (11Z)-octadecenoyl-coa -> 1-octadec-11-enoyl-sn-glycerol 3-phosphate + Coenzyme A in the cytosol. glycerol-3-phosphate: acyl-coa acyltransferase (18:1(11Z)) (EC 2.3.1.15), encoded by CRv4_Au5.s6.g12863.t1.
- 1,2-Diacyl-sn-glycerol (1-hexadecanoyl,2-(11Z)-octadecenoyl, 16:0/18:1(11Z)) + ATP -> ADP + H+ + 1-hexadecanoyl,2-(11Z)-octadecenoyl-sn-glycerol 3-phosphate in the cytosol. diacylglycerol kinase (16:0/18:1(11Z)), encoded by CRv4_Au5.s7.g13684.t1.
- 1,2-Diacyl-sn-glycerol (1-hexadecanoyl,2-(11Z)-octadecenoyl, 16:0/18:1(11Z)) + 1-hexadecanoyl,2-(11Z)-octadecenoyl-sn-glycerol 3-phosphate -> 1-hexadecanoyl-sn-glycerol 3-phosphate + Triacylglycerol (16:0/18:1(11Z)/18:1(11Z)) in the cytosol. phospholipid: diacylglycerol acyltransferase (18:1(11Z)), encoded by CRv4_Au5.s2.g8928.t1.
- 2 Nicotinamide adenine dinucleotide - reduced + O2 + phosphatidylethanolamine (18:0/18:1(9Z)) -> 2 H2O + 2 Nicotinamide adenine dinucleotide + phosphatidylethanolamine (18:0/18:2(9Z,12Z)) in the cytosol. oleate desaturase (18:0/18:2(9Z,12Z)), encoded by CRv4_Au5.s13.g4859.t1 or CRv4_Au5.s13.g4871.t1 or CRv4_Au5.s17.g7267.t1.
- 2 Nicotinamide adenine dinucleotide - reduced + O2 + phosphatidylethanolamine (18:0/18:2(9Z,12Z)) -> 2 H2O + 2 Nicotinamide adenine dinucleotide + phosphatidylethanolamine (18:0/18:3(5Z,9Z,12Z)) in the cytosol. delta5 desaturase (18:0/18:3(5Z,9Z,12Z)), encoded by CRv4_Au5.s10.g712.t1 or CRv4_Au5.s13.g4871.t1 or CRv4_Au5.s17.g7267.t1.
- 2 Nicotinamide adenine dinucleotide - reduced + O2 + phosphatidylethanolamine (18:0/18:3(5Z,9Z,12Z)) -> 2 H2O + 2 Nicotinamide adenine dinucleotide + phosphatidylethanolamine (18:0/18:4(5Z,9Z,12Z,15Z)) in the cytosol. linoleate desaturase (18:0/18:4(5Z,9Z,12Z,15Z)), encoded by CRv4_Au5.s1.g1717.t1 or CRv4_Au5.s1.g1718.t1 or CRv4_Au5.s1.g1719.t1 or CRv4_Au5.s13.g4871.t1 or CRv4_Au5.s17.g7267.t1.
- 2 Nicotinamide adenine dinucleotide - reduced + O2 + phosphatidylethanolamine (18:1(11Z)/18:1(9Z)) -> 2 H2O + 2 Nicotinamide adenine dinucleotide + phosphatidylethanolamine (18:1(11Z)/18:2(9Z,12Z)) in the cytosol. oleate desaturase (18:1(11Z)/18:2(9Z,12Z)) (PE), encoded by CRv4_Au5.s13.g4859.t1 or CRv4_Au5.s13.g4871.t1 or CRv4_Au5.s17.g7267.t1.
- 2 Nicotinamide adenine dinucleotide - reduced + O2 + phosphatidylethanolamine (18:1(11Z)/18:2(9Z,12Z)) -> 2 H2O + 2 Nicotinamide adenine dinucleotide + phosphatidylethanolamine (18:1(11Z)/18:3(5Z,9Z,12Z)) in the cytosol. delta5 desaturase (18:1(11Z)/18:3(5Z,9Z,12Z)) (PE), encoded by CRv4_Au5.s10.g712.t1 or CRv4_Au5.s13.g4871.t1 or CRv4_Au5.s17.g7267.t1.
- 2 Nicotinamide adenine dinucleotide - reduced + O2 + phosphatidylethanolamine (18:1(11Z)/18:3(5Z,9Z,12Z)) -> 2 H2O + 2 Nicotinamide adenine dinucleotide + phosphatidylethanolamine (18:1(11Z)/18:4(5Z,9Z,12Z,15Z)) in the cytosol. linoleate desaturase (18:1(11Z)/18:4(5Z,9Z,12Z,15Z)) (PE), encoded by CRv4_Au5.s1.g1717.t1 or CRv4_Au5.s1.g1718.t1 or CRv4_Au5.s1.g1719.t1 or CRv4_Au5.s13.g4871.t1 or CRv4_Au5.s17.g7267.t1.
- 2 Nicotinamide adenine dinucleotide - reduced + O2 + phosphatidylethanolamine (18:1(9Z)/18:1(9Z)) -> 2 H2O + 2 Nicotinamide adenine dinucleotide + phosphatidylethanolamine (18:1(9Z)/18:2(9Z,12Z)) in the cytosol. oleate desaturase (18:1(9Z)/18:2(9Z,12Z)) (PE), encoded by CRv4_Au5.s13.g4859.t1 or CRv4_Au5.s13.g4871.t1 or CRv4_Au5.s17.g7267.t1.
- 2 Nicotinamide adenine dinucleotide - reduced + O2 + phosphatidylethanolamine (18:1(9Z)/18:2(9Z,12Z)) -> 2 H2O + 2 Nicotinamide adenine dinucleotide + phosphatidylethanolamine (18:1(9Z)/18:3(5Z,9Z,12Z)) in the cytosol. delta5 desaturase (18:1(9Z)/18:3(5Z,9Z,12Z)) (PE), encoded by CRv4_Au5.s10.g712.t1 or CRv4_Au5.s13.g4871.t1 or CRv4_Au5.s17.g7267.t1.
- 2 Nicotinamide adenine dinucleotide - reduced + O2 + phosphatidylethanolamine (18:1(9Z)/18:3(5Z,9Z,12Z)) -> 2 H2O + 2 Nicotinamide adenine dinucleotide + phosphatidylethanolamine (18:1(9Z)/18:4(5Z,9Z,12Z,15Z)) in the cytosol. linoleate desaturase (18:1(9Z)/18:4(5Z,9Z,12Z,15Z)) (PE), encoded by CRv4_Au5.s1.g1717.t1 or CRv4_Au5.s1.g1718.t1 or CRv4_Au5.s1.g1719.t1 or CRv4_Au5.s13.g4871.t1 or CRv4_Au5.s17.g7267.t1.
- 2 Nicotinamide adenine dinucleotide - reduced + O2 + phosphatidylethanolamine (18:1(9Z)/18:3(5Z,9Z,12Z)) -> 2 H2O + 2 Nicotinamide adenine dinucleotide + phosphatidylethanolamine (18:2(9Z,12Z)/18:3(5Z,9Z,12Z)) in the cytosol. oleate desaturase (18:2(9Z,12Z)/18:3(5Z,9Z,12Z)) (PE), encoded by CRv4_Au5.s13.g4859.t1 or CRv4_Au5.s13.g4871.t1 or CRv4_Au5.s17.g7267.t1.
- coniferonyl-coa + Sulfoquinovosyldiacylglycerol (1-(11Z)-octadecenoyl,2-hexadecanoyl, 18:1(11Z)/16:0) -> 2'-O-all-cis-5,9,12,15-octadecatetraenoyl-sulfoquinovosyldiacylglycerol (2'-18:4(5,9,12,15)/18:1(11Z)/16:0) + Coenzyme A in the cytosol. sulfolipid 2'-O-acyltransferase (2'-18:3(5,9,12,15)/18:1(11Z)/16:0), no gene assigned.
- coniferonyl-coa + Sulfoquinovosyldiacylglycerol (1-(9Z)-octadecenoyl,2-hexadecanoyl, 18:1(9Z)/16:0) -> 2'-O-all-cis-5,9,12,15-octadecatetraenoyl-sulfoquinovosyldiacylglycerol (2'-18:4(5,9,12,15)/18:1(9Z)/16:0) + Coenzyme A in the cytosol. sulfolipid 2'-O-acyltransferase (2'-18:4(5,9,12,15)/18:1(9Z)/16:0), no gene assigned.
- 2'-O-all-cis-5,9,12,15-octadecatetraenoyl-sulfoquinovosyldiacylglycerol (2'-18:4(5,9,12,15)/18:1(9Z)/16:0) + 2 Nicotinamide adenine dinucleotide - reduced + O2 -> 2'-O-all-cis-5,9,12,15-octadecatetraenoyl-sulfoquinovosyldiacylglycerol (2'-18:4(5,9,12,15)/18:2(9Z,12Z)/16:0) + 2 H2O + 2 Nicotinamide adenine dinucleotide in the cytosol. oleate desaturase (2'-18:4(5Z,9Z,12Z,15Z)/18:2(9Z,12Z)/16:0), encoded by CRv4_Au5.s13.g4859.t1 or CRv4_Au5.s13.g4871.t1 or CRv4_Au5.s17.g7267.t1.
- 2'-O-all-cis-5,9,12,15-octadecatetraenoyl-sulfoquinovosyldiacylglycerol (2'-18:4(5,9,12,15)/18:2(9Z,12Z)/16:0) + 2 Nicotinamide adenine dinucleotide - reduced + O2 -> 2'-O-all-cis-5,9,12,15-octadecatetraenoyl-sulfoquinovosyldiacylglycerol (2'-18:4(5,9,12,15)/18:3(9Z,12Z,15Z)/16:0) + 2 H2O + 2 Nicotinamide adenine dinucleotide in the cytosol. linoleate desaturase (2'-18:4(5Z,9Z,12Z,15Z)/18:3(9Z,12Z,15Z)/16:0), encoded by CRv4_Au5.s1.g1717.t1 or CRv4_Au5.s1.g1718.t1 or CRv4_Au5.s1.g1719.t1 or CRv4_Au5.s13.g4871.t1 or CRv4_Au5.s17.g7267.t1.
- pinolenyl-coa + Sulfoquinovosyldiacylglycerol (1-(11Z)-octadecenoyl,2-hexadecanoyl, 18:1(11Z)/16:0) -> 2'-O-all-cis-5,9,12-octadecatrienoyl-sulfoquinovosyldiacylglycerol (2'-18:3(5,9,12)/18:1(11Z)/16:0) + Coenzyme A in the cytosol. sulfolipid 2'-O-acyltransferase (2'-18:3(5,9,12)/18:1(11Z)/16:0), no gene assigned.
- pinolenyl-coa + Sulfoquinovosyldiacylglycerol (1-(9Z)-octadecenoyl,2-hexadecanoyl, 18:1(9Z)/16:0) -> 2'-O-all-cis-5,9,12-octadecatrienoyl-sulfoquinovosyldiacylglycerol (2'-18:3(5,9,12)/18:1(9Z)/16:0) + Coenzyme A in the cytosol. sulfolipid 2'-O-acyltransferase (2'-18:3(5,9,12)/18:1(9Z)/16:0), no gene assigned.
- 2'-O-all-cis-5,9,12-octadecatrienoyl-sulfoquinovosyldiacylglycerol (2'-18:3(5,9,12)/18:1(9Z)/16:0) + 2 Nicotinamide adenine dinucleotide - reduced + O2 -> 2'-O-all-cis-5,9,12-octadecatrienoyl-sulfoquinovosyldiacylglycerol (2'-18:3(5,9,12)/18:2(9Z,12Z)/16:0) + 2 H2O + 2 Nicotinamide adenine dinucleotide in the cytosol. oleate desaturase (2'-18:3(5Z,9Z,12Z)/18:2(9Z,12Z)/16:0), encoded by CRv4_Au5.s13.g4859.t1 or CRv4_Au5.s13.g4871.t1 or CRv4_Au5.s17.g7267.t1.
- 2'-O-all-cis-5,9,12-octadecatrienoyl-sulfoquinovosyldiacylglycerol (2'-18:3(5,9,12)/18:2(9Z,12Z)/16:0) + 2 Nicotinamide adenine dinucleotide - reduced + O2 -> 2'-O-all-cis-5,9,12-octadecatrienoyl-sulfoquinovosyldiacylglycerol (2'-18:3(5,9,12)/18:3(9Z,12Z,15Z)/16:0) + 2 H2O + 2 Nicotinamide adenine dinucleotide in the cytosol. linoleate desaturase (2'-18:3(5Z,9Z,12Z)/18:3(9Z,12Z,15Z)/16:0), encoded by CRv4_Au5.s1.g1717.t1 or CRv4_Au5.s1.g1718.t1 or CRv4_Au5.s1.g1719.t1 or CRv4_Au5.s13.g4871.t1 or CRv4_Au5.s17.g7267.t1.
- HSO3- + UDP-glucose -> H2O + UDP-6-sulfoquinovose in the chloroplast. UDP-sulfoquinovose synthase (EC 3.13.1.1), encoded by CRv4_Au5.s16.g6190.t1.